Terpenoid backbone biosynthesis in an organism or community that the file does not name
Subsystem of 1101_or_mb1_mdr_rdr_dp_mb2_lib_bz_fix (JorgeAEP/JorgeEspejel_MasterThesis), a genome-scale metabolic model of an organism or community that the file does not name. It holds 3 reactions and 5 genes.
The model file names no subsystems; reactions are grouped by the subsystem or pathway that their identifiers have in BiGG, VMH, KEGG or MetaCyc, so a group may be only a fragment of its pathway.

- Hydroxymethylglutaryl CoA => Acetoacetate + Acetyl-CoA in the cytosol. Hydroxymethylglutaryl-CoA lyase (EC 4.1.3.4), encoded by HAOEBK_02446 or HAOEBK_02229 or HAOEBK_02862 or HAOEBK_05964.
- 2-C-methyl-D-erythritol 2,4-cyclodiphosphate + Reduced ferredoxin + H+ <=> Oxidized ferredoxin + 1-hydroxy-2-methyl-2-(E)-butenyl 4-diphosphate + H2O in the cytosol. MECDPDH4E, encoded by HAOEBK_05650.
- 2-C-methyl-D-erythritol 2,4-cyclodiphosphate + NADPH => 1-hydroxy-2-methyl-2-(E)-butenyl 4-diphosphate + H2O + NADP+ in the cytosol. 2C-methyl-D-erythritol 2,4 cyclodiphosphate dehydratase, encoded by HAOEBK_05650.